One subsystem of A1 (SystemsBioinformatics/pub-data), a genome-scale metabolic model of an organism or community that the file does not name: 18 reactions and 15 genes.

1. Acetolactate synthase, EC 2.2.1.6
   2 Pyruvate + H+ → CO2 + (S)-2-Acetolactate  (cytosol)
   Genes: BP0790 and BP0789

2. Ketol-acid reductoisomerase (2,3-dihydroxy-3-methylbutanoate), EC 1.1.1.383, 1.1.1.86
   (R)-2,3-Dihydroxy-3-methylbutanoate + NADP+ ⇌ (S)-2-Acetolactate + H+ + NADPH  (cytosol)
   Genes: BP0791

3. Phosphopantothenate-cysteine ligase, EC 6.3.2.5
   D-4'-Phosphopantothenate + L-Cysteine + CTP C9H12N3O14P3 → CMP C9H12N3O8P + Diphosphate + H+ + N-((R)-4-Phosphopantothenoyl)-L-cysteine  (cytosol)
   Genes: BP1751

4. Phosphopantothenoylcysteine decarboxylase, EC 4.1.1.36
   H+ + N-((R)-4-Phosphopantothenoyl)-L-cysteine → Pantetheine 4'-phosphate + CO2  (cytosol)
   Genes: BP1751

5. Pantetheine-phosphate adenylyltransferase, EC 2.7.7.3
   H+ + ATP C10H12N5O13P3 + Pantetheine 4'-phosphate → Dephospho-CoA + Diphosphate  (cytosol)
   Genes: BP3471

6. Dephospho-CoA kinase, EC 2.7.1.24
   ATP C10H12N5O13P3 + Dephospho-CoA → H+ + ADP C10H12N5O10P2 + CoA  (cytosol)
   Genes: BP3817

7. Dihydroxy-acid dehydratase (2,3-dihydroxy-3-methylbutanoate), EC 4.2.1.9
   (R)-2,3-Dihydroxy-3-methylbutanoate → 3-Methyl-2-oxobutanoate + H2O  (cytosol)
   Genes: BP0289

8. 3-methyl-2-oxobutanoate hydroxymethyltransferase, EC 2.1.2.11
   H2O + 3-Methyl-2-oxobutanoate + 5,10-Methylenetetrahydrofolate → 5,6,7,8-Tetrahydrofolate + 2-Dehydropantoate  (cytosol)
   Genes: BP2850

9. 2-dehydropantoate 2-reductase, EC 1.1.1.169
   2-Dehydropantoate + NADPH + H+ → (R)-Pantoate + NADP+  (cytosol)
   Genes: (BP0791) or (BP1360)

10. Pantothenate synthase, EC 6.3.2.1
   (R)-Pantoate + ATP C10H12N5O13P3 + Beta-Alanine → AMP C10H12N5O7P + (R)-Pantothenate + H+ + Diphosphate  (cytosol)
   Genes: BP3821

11. Valine transaminase, EC 2.6.1.42, 2.6.1.6
   2-Oxoglutarate + L-Valine ⇌ L-Glutamate + 3-Methyl-2-oxobutanoate  (cytosol)
   Genes: BP3398

12. Isoleucine transaminase, EC 2.6.1.42
   2-Oxoglutarate + L-Isoleucine ⇌ L-Glutamate + (S)-3-Methyl-2-oxopentanoate  (cytosol)
   Genes: BP3398

13. Acyl-carrier protein synthase, EC 2.7.8.7
   Apoprotein + CoA → Acyl carrier protein + Adenosine 3',5'-bisphosphate + H+  (cytosol)
   Genes: BP2079

14. 2-aceto-2-hydroxybutanoate synthase, EC 2.2.1.6
   H+ + 2-Oxobutanoate + Pyruvate → (S)-2-Aceto-2-hydroxybutanoate + CO2  (cytosol)
   Genes: BP0790 and BP0789

15. Ketol-acid reductoisomerase (2-Acetolactate), EC 1.1.1.86
   H+ + NADPH + (S)-2-Aceto-2-hydroxybutanoate ⇌ (R)-2,3-Dihydroxy-3-methylpentanoate + NADP+  (cytosol)
   Genes: BP0791

16. Dihydroxy-acid dehydratase (2,3-dihydroxy-3-methylpentanoate), EC 4.2.1.9
   (R)-2,3-Dihydroxy-3-methylpentanoate → (S)-3-Methyl-2-oxopentanoate + H2O  (cytosol)
   Genes: BP0289

17. Aspartate 1-decarboxylase, EC 4.1.1.11, 4.1.1.15
   H+ + L-Aspartate → Beta-Alanine + CO2  (cytosol)
   Genes: BP1816

18. NAD diphosphatase, EC 3.6.1.22, 3.6.1.9
   NAD+ + H2O → AMP C10H12N5O7P + NMN C11H14N2O8P + 2 H+  (cytosol)
   Genes: (BP3711) or (BP3560)

Subsystem: map00770